Alternate Carbon and Nitrogen source, Amines and Polyamines Metabolism in an organism or community that the file does not name
Subsystem of SRR9275128.asm1 (Gibbons-Lab/2021_microbiome_course_data), a genome-scale metabolic model of an organism or community that the file does not name. It holds 6 reactions and 1 gene.
The model file names no subsystems; reactions are grouped by the subsystem or pathway that their identifiers have in BiGG, VMH, KEGG or MetaCyc, so a group may be only a fragment of its pathway.

reaction | equation | compartment | EC | gene rule | PMID
BETALDHy: Betaine-aldehyde dehydrogenase | Betaine aldehyde + H2O + NADP+ → Glycine betaine + 2 H+ + NADPH | cytosol | 1.2.1.8 | - | -
CHOLSH: CHOLINE-SULFATASE-RXN | Choline sulfate + H2O → Choline + H+ + Sulfate | cytosol | 3.1.6.6 | k141_64_81 | -
CRNDH: Carnitine 3 dehydrogenase | L-Carnitine + NAD+ → 3 dehydrocarnitine + H+ + NADH | cytosol | - | - | -
OCOAT4: 3 oxoacid CoA transferase  Succinyl CoA dehydrocarnitine | 3 dehydrocarnitine + Succinyl-CoA → 3 dehydrocarnitine coenzyme A + Succinate | cytosol | - | - | -
GLYBACT1r: Glycine betaine CoA C acetyltransferase | CoA + 3 dehydrocarnitine coenzyme A ⇌ Acetyl-CoA + Glycine betaine coenzyme A | cytosol | - | - | -
GLYBCOAT: Glycine betaine CoA thioesterase | Glycine betaine coenzyme A + H2O → CoA + Glycine betaine + H+ | cytosol | - | - | -